C_difficile (behzadk/ParaGEM): Amino acids and related molecules
Organism: an organism or community that the file does not name
11 reactions and 8 genes.
The model file names no subsystems; reactions are grouped by the subsystem or pathway that their identifiers have in BiGG, VMH, KEGG or MetaCyc, so a group may be only a fragment of its pathway.

1. Acetylornithine deacetylase, EC 3.5.1.14, 3.5.1.16
   N2-Acetyl-L-ornithine + H2O => Acetate + L Ornithine  (cytosol)
   Genes: CAJ68969_1

2. N6 acetyl LL 2 6 diaminoheptanedioate amidohydrolase
   H2O + N6 Acetyl LL 2 6 diaminopimelate <=> LL-2,6-Diaminoheptanedioate + Acetate  (cytosol)
   Genes: CAJ70119_1

3. Ornithine transaminase, EC 2.6.1.13
   2-Oxoglutarate + L Ornithine => L-Glutamate + L-Glutamate 5-semialdehyde  (cytosol)

4. Acetyl L L diaminopimelate aminotransferase
   L-Glutamate + N Acetyl L 2 amino 6 oxopimelate => 2-Oxoglutarate + N6 Acetyl LL 2 6 diaminopimelate  (cytosol)

5. Histidinol phosphate transaminase, EC 2.6.1.9
   L-Glutamate + 3-(Imidazol-4-yl)-2-oxopropyl phosphate => 2-Oxoglutarate + H+ + L-Histidinol phosphate  (cytosol)
   Genes: CAJ68416_1 or CAJ69085_1

6. Tetrahydrodipicolinate acetyltransferase, EC 2.3.1.-, 2.3.1.89
   Acetyl-CoA + H2O + 2,3,4,5-Tetrahydrodipicolinate => Coenzyme A + N Acetyl L 2 amino 6 oxopimelate  (cytosol)
   Genes: CAJ70125_1

7. D alanyl aminopeptidase, EC 3.4.13.22
   D-Alanyl-D-alanine + H2O => 2 D-Alanine  (extracellular space)
   Genes: CAJ68258_1

8. Phosphoribosyl AMP cyclohydrolase, EC 3.5.4.19
   H+ + H2O + 1-(5-Phosphoribosyl)-AMP => 1-(5-Phosphoribosyl)-5-[(5-phosphoribosylamino)methylideneamino]imidazole-4-carboxamide  (cytosol)
   Genes: CAJ68419_1

9. O succinylhomoserine lyase  methanethiol, EC 4.2.99.9
   O-Succinyl-L-homoserine + Methanethiol => H+ + L-Methionine + Succinate  (cytosol)

10. L methionine S oxide reductase  H2O2
   Hydrogen peroxide + L-Methionine => H2O + L Methionine S oxide  (cytosol)
   Genes: CAJ69050_1

11. L methionine S oxide reductase  trdrd, EC 1.8.4.13, 1.8.4.14
   Reduced thioredoxin + L Methionine S oxide => H2O + L-Methionine + Oxidized thioredoxin  (cytosol)
   Genes: CAJ69050_1